Starch and sucrose metabolism in Lacticaseibacillus paracasei subsp. paracasei Lpp71
Subsystem of Lactobacillus paracasei subsp. paracasei Lpp71 (Tjmoutinho/Lactobacillus), a genome-scale metabolic model of Lacticaseibacillus paracasei subsp. paracasei Lpp71. It holds 11 reactions and 17 genes.
The model file names no subsystems; reactions are grouped by the subsystem or pathway that their identifiers have in BiGG, VMH, KEGG or MetaCyc, so a group may be only a fragment of its pathway.

reaction | equation | compartment | EC | gene rule | PMID
ATP:alpha-D-glucose-1-phosphate adenylyltransferase | ATP + Glucose-1-phosphate <=> PPi + ADPglucose | cytosol | 2.7.7.27 | 1256207_._3_._peg_._2333 and 1256207_._3_._peg_._2334 | -
alpha,alpha-Trehalose:orthophosphate beta-D-glucosyltransferase | Phosphate + TRHL <=> D-Glucose + beta-D-Glucose 1-phosphate | cytosol | 2.4.1.64 | 1256207_._3_._peg_._2075 | -
Maltose:phosphate 1-beta-D-glucosyltransferase | Phosphate + Maltose <=> D-Glucose + beta-D-Glucose 1-phosphate | cytosol | 2.4.1.8 | 1256207_._3_._peg_._2075 | -
alpha,alpha-Trehalose-6-phosphate phosphoglucohydrolase | H2O + Trehalose 6-phosphate <=> D-Glucose + D-glucose-6-phosphate | cytosol | 3.2.1.122, 3.2.1.93 | 1256207_._3_._peg_._2517 or 1256207_._3_._peg_._602 | -
Maltodextrin glucosidase (maltotriose) | H2O + Amylotriose <=> D-Glucose + Maltose | cytosol | 2.4.1.8, 3.2.1.20 | 1256207_._3_._peg_._2071 or 1256207_._3_._peg_._2072 or 1256207_._3_._peg_._2073 | -
maltose glucohydrolase | H2O + Maltose => 2 D-Glucose | cytosol | 3.2.1.20 | (1256207_._3_._peg_._2071 or 1256207_._3_._peg_._2072 or 1256207_._3_._peg_._2073) or 1256207_._3_._peg_._2519 or 1256207_._3_._peg_._76 | -
beta-D-Glucose 1-phosphate 1,6-phosphomutase | beta-D-Glucose 1-phosphate <=> beta-D-Glucose 6-phosphate | cytosol | 5.4.2.6 | (1256207_._3_._peg_._1686 or 1256207_._3_._peg_._1770 or 1256207_._3_._peg_._905) or (1256207_._3_._peg_._1686 or 1256207_._3_._peg_._1770 or 1256207_._3_._peg_._905) | -
cellobiose glucohydrolase | H2O + CELB => 2 beta-D-Glucose | cytosol | 3.2.1.21 | 1256207_._3_._peg_._1822 or 1256207_._3_._peg_._2206 | -
3-phospho-D-glyceroyl-phosphate:alpha-D-glucose-1-phosphate 6-phosphotransferase | H+ + Glucose-1-phosphate + 1,3-Bisphospho-D-glycerate <=> 3-Phosphoglycerate + alpha-D-glucose-1,6-biphosphate | cytosol | 2.7.1.106 | 1256207_._3_._peg_._2367 | -
Maltose-6'-phosphate 6-phosphoglucohydrolase | H2O + maltose-6-phosphate => D-Glucose + D-glucose-6-phosphate | cytosol | 3.2.1.122 | 1256207_._3_._peg_._1692 | -
cellobiose glucohydrolase | H2O + CELB => 2 D-Glucose | cytosol | 3.2.1.21, 3.2.1.74 | 1256207_._3_._peg_._1822 or 1256207_._3_._peg_._2206 | -

Genes: 1256207_._3_._peg_._2071, 1256207_._3_._peg_._2072, 1256207_._3_._peg_._2073, 1256207_._3_._peg_._2519, 1256207_._3_._peg_._76, 1256207_._3_._peg_._2333, 1256207_._3_._peg_._2334, 1256207_._3_._peg_._2075, 1256207_._3_._peg_._1822, 1256207_._3_._peg_._2206, 1256207_._3_._peg_._2367, 1256207_._3_._peg_._1686, 1256207_._3_._peg_._1770, 1256207_._3_._peg_._905, 1256207_._3_._peg_._2517, 1256207_._3_._peg_._602, 1256207_._3_._peg_._1692